One subsystem of Bacillota_E_sp_3 (MetabioinfomicsLab/Sanguineti_2025_code), a genome-scale metabolic model of an organism or community that the file does not name: 6 reactions and 1 gene.

- H2O + Trehalose 6-phosphate => D-Glucose + D-glucose-6-phosphate in the cytosol. alpha,alpha-Trehalose-6-phosphate phosphoglucohydrolase (EC 3.2.1.122), encoded by mca_mca_bin_173119_contig_68636_3409_4719.
- H2O + maltose-6-phosphate => D-Glucose + D-glucose-6-phosphate in the cytosol. Maltose-6'-phosphate 6-phosphoglucohydrolase (EC 3.2.1.122), encoded by mca_mca_bin_173119_contig_68636_3409_4719.
- H2O + Trehalose 6-phosphate => ALPHA-D-GLUCOSE + 6-O-phosphonato-alpha-D-glucopyranose in the cytosol. alpha,alpha-Trehalose-6-phosphate phosphoglucohydrolase (EC 3.2.1.122), encoded by mca_mca_bin_173119_contig_68636_3409_4719.
- H2O + Trehalose 6-phosphate => beta-D-Glucose + beta-D-Glucose 6-phosphate in the cytosol. R06113 (EC 3.2.1.122), encoded by mca_mca_bin_173119_contig_68636_3409_4719.
- H2O + maltose-6-phosphate => ALPHA-D-GLUCOSE + 6-O-phosphonato-alpha-D-glucopyranose in the cytosol. Maltose-6'-phosphate 6-phosphoglucohydrolase (EC 3.2.1.122), encoded by mca_mca_bin_173119_contig_68636_3409_4719.
- H2O + maltose-6-phosphate => beta-D-Glucose + beta-D-Glucose 6-phosphate in the cytosol. maltose-6'-phosphate glucosidase (EC 3.2.1.122), encoded by mca_mca_bin_173119_contig_68636_3409_4719.

Subsystem: seed.pwy92